Path2Models BMID000000142312: Biosynthesis of ansamycins
Organism: Chlamydia trachomatis L2b/CV204
1 reaction and 1 gene.
The model assigns no subsystems; reactions are grouped by the KEGG pathway of their KEGG reaction, so a group may be only a fragment of its pathway. Arrows are two-way because the pipeline did not curate directions.

reaction | equation | compartment | EC | gene rule | PMID
sedoheptulose-7-phosphate:D-glyceraldehyde-3-phosphate glycolaldehydetransferase | sedoheptulose 7-phosphate(2-) + 1-deoxy-1-imino-D-erythrose 4-phosphate <=> 3-amino-3-deoxy-D-fructose 6-phosphate + D-ribose 5-phosphate | intracellular | 2.2.1.-, 2.2.1.1 | L2BCV204_00797 | -